Carbon metabolism - Streptomyces rapamycinicus
KEGG pathway src01200
Organism: Streptomyces rapamycinicus (Prokaryotes > Bacteria > Actinomycetota > Streptomyces)
Projected from a reference pathway through KEGG orthologs, so not all of it need apply to this organism.
Class: Pathway map

Carbon metabolism is the most basic aspect of life. This map presents an overall view of central carbon metabolism, where the number of carbons is shown for each compound denoted by a circle, excluding a cofactor (CoA, CoM, THF, or THMPT) that is replaced by an asterisk. The map contains carbon utilization pathways of glycolysis (map00010), pentose phosphate pathway (map00030), and citrate cycle (map00020), and six known carbon fixation pathways (map00710 and map00720) as well as some pathways of methane metabolism (map00680). The six carbon fixation pathways are: (1) reductive pentose phosphate cycle (Calvin cycle) in plants and cyanobacteria that perform oxygenic photosynthesis, (2) reductive citrate cycle in photosynthetic green sulfur bacteria and some chemolithoautotrophs, (3) 3-hydroxypropionate bi-cycle in photosynthetic green nonsulfur bacteria, two variants of 4-hydroxybutyrate pathways in Crenarchaeota called (4) hydroxypropionate-hydroxybutyrate cycle and (5) dicarboxylate-hydroxybutyrate cycle, and (6) reductive acetyl-CoA pathway in methanogenic bacteria.

## Pentose phosphate pathway (Pentose phosphate cycle) (module M00004, complete in this genome)
1) beta-D-Glucose 6-phosphate => D-Glucono-1,5-lactone 6-phosphate. beta-D-Glucose 6-phosphate + NADP+ <=> D-Glucono-1,5-lactone 6-phosphate + NADPH + H+ (R02736, EC 1.1.1.363, 1.1.1.49). Catalysed by glucose-6-phosphate 1-dehydrogenase: M271_11710, M271_31795, M271_36660. Alternatively: beta-D-Glucose 6-phosphate + NAD+ <=> D-Glucono-1,5-lactone 6-phosphate + NADH + H+ (R10907, EC 1.1.1.363). Catalysed by glucose-6-phosphate 1-dehydrogenase: M271_11710, M271_31795, M271_36660.
2) D-Glucono-1,5-lactone 6-phosphate => 6-Phospho-D-gluconate. D-Glucono-1,5-lactone 6-phosphate + H2O <=> 6-Phospho-D-gluconate (R02035, EC 3.1.1.31). Catalysed by 6-phosphogluconolactonase: M271_36650.
3) 6-Phospho-D-gluconate => D-Ribulose 5-phosphate. 6-Phospho-D-gluconate + NADP+ <=> D-Ribulose 5-phosphate + CO2 + NADPH + H+ (R01528, EC 1.1.1.44). Catalysed by 6-phosphogluconate dehydrogenase: M271_05440, M271_11715, M271_25130. Alternatively: 6-Phospho-D-gluconate + NAD+ <=> D-Ribulose 5-phosphate + CO2 + NADH + H+ (R10221, EC 1.1.1.343). Catalysed by 6-phosphogluconate dehydrogenase: M271_05440, M271_11715, M271_25130.
4) D-Ribulose 5-phosphate <=> D-Xylulose 5-phosphate (R01529, EC 5.1.3.1). Catalysed by ribulose-phosphate 3-epimerase: M271_10130.
5) From the product of step 3: D-Ribulose 5-phosphate <=> D-Ribose 5-phosphate. D-Ribose 5-phosphate <=> D-Ribulose 5-phosphate (R01056, EC 5.3.1.6). Catalysed by ribose 5-phosphate isomerase B: M271_08685, M271_13775, M271_32090, M271_41680.
6) D-Ribose 5-phosphate + D-Xylulose 5-phosphate <=> Sedoheptulose 7-phosphate + D-Glyceraldehyde 3-phosphate. Sedoheptulose 7-phosphate + D-Glyceraldehyde 3-phosphate <=> D-Ribose 5-phosphate + D-Xylulose 5-phosphate (R01641, EC 2.2.1.1). Catalysed by transketolase: M271_06390, M271_11720, M271_36670, M271_38660, M271_42375, M271_42380.
7) Sedoheptulose 7-phosphate + D-Glyceraldehyde 3-phosphate <=> D-Erythrose 4-phosphate + D-Fructose 6-phosphate (R08575, EC 2.2.1.2). Catalysed by transaldolase: M271_36665.
8) D-Erythrose 4-phosphate + D-Xylulose 5-phosphate <=> D-Fructose 6-phosphate + D-Glyceraldehyde 3-phosphate. D-Fructose 6-phosphate + D-Glyceraldehyde 3-phosphate <=> D-Erythrose 4-phosphate + D-Xylulose 5-phosphate (R01067, EC 2.2.1.1). Catalysed by transketolase: M271_06390, M271_11720, M271_36670, M271_38660, M271_42375, M271_42380.
9) D-Fructose 6-phosphate <=> alpha-D-Glucose 6-phosphate. alpha-D-Glucose 6-phosphate <=> D-Fructose 6-phosphate (R13199, EC 5.3.1.9). Catalysed by glucose-6-phosphate isomerase: pgi (M271_36645); glucose-6-phosphate isomerase, archaeal: M271_42445.
10) alpha-D-Glucose 6-phosphate <=> beta-D-Glucose 6-phosphate (R02739, EC 5.3.1.9). Catalysed by glucose-6-phosphate isomerase: pgi; glucose-6-phosphate isomerase, archaeal: M271_42445.

## Glycolysis (Embden-Meyerhof pathway), glucose => pyruvate (module M00001, complete in this genome)
1) alpha-D-Glucose => alpha-D-Glucose 6-phosphate. ATP + alpha-D-Glucose <=> ADP + alpha-D-Glucose 6-phosphate (R01786, EC 2.7.1.2). Catalysed by glucokinase: M271_13495, M271_27815, M271_35710, M271_43040. Alternatively: Polyphosphate + alpha-D-Glucose <=> Polyphosphate + alpha-D-Glucose 6-phosphate (R02189, EC 2.7.1.63). Catalysed by polyphosphate glucokinase: M271_18675.
2) alpha-D-Glucose 6-phosphate <=> D-Fructose 6-phosphate. Reaction R13199 (pgi, M271_42445), as in step 9 of module M00004.
3) D-Fructose 6-phosphate => D-Fructose 1,6-bisphosphate. ATP + D-Fructose 6-phosphate <=> ADP + D-Fructose 1,6-bisphosphate (R00756, EC 2.7.1.11). Catalysed by ATP-dependent phosphofructokinase / diphosphate-dependent phosphofructokinase: M271_07695, M271_16840, M271_25955, M271_35745.
4) D-Fructose 1,6-bisphosphate <=> Glycerone phosphate + D-Glyceraldehyde 3-phosphate (R01068, EC 4.1.2.13). Catalysed by fructose-bisphosphate aldolase, class II: M271_06170, M271_23840.
5) Glycerone phosphate <=> D-Glyceraldehyde 3-phosphate. D-Glyceraldehyde 3-phosphate <=> Glycerone phosphate (R01015, EC 5.3.1.1). Catalysed by triosephosphate isomerase (TIM): M271_36625.
6) D-Glyceraldehyde 3-phosphate <=> 3-Phospho-D-glyceroyl phosphate. D-Glyceraldehyde 3-phosphate + Orthophosphate + NAD+ <=> 3-Phospho-D-glyceroyl phosphate + NADH + H+ (R01061, EC 1.2.1.12). Catalysed by glyceraldehyde 3-phosphate dehydrogenase (phosphorylating): M271_04370, gapA (M271_36615), gapA (M271_48155).
7) 3-Phospho-D-glyceroyl phosphate <=> 3-Phospho-D-glycerate. ATP + 3-Phospho-D-glycerate <=> ADP + 3-Phospho-D-glyceroyl phosphate (R01512, EC 2.7.2.3). Catalysed by phosphoglycerate kinase: pgk (M271_36620).
8) 3-Phospho-D-glycerate <=> 2-Phospho-D-glycerate. 2-Phospho-D-glycerate <=> 3-Phospho-D-glycerate (R01518, EC 5.4.2.11). Catalysed by 2,3-bisphosphoglycerate-dependent phosphoglycerate mutase: gpmA (M271_27430).
9) 2-Phospho-D-glycerate <=> Phosphoenolpyruvate. 2-Phospho-D-glycerate <=> Phosphoenolpyruvate + H2O (R00658, EC 4.2.1.11). Catalysed by enolase 1/2/3: eno (M271_29175).
10) Phosphoenolpyruvate => Pyruvate. ATP + Pyruvate <=> ADP + Phosphoenolpyruvate (R00200, EC 2.7.1.40). Catalysed by pyruvate kinase: M271_16855, M271_36360.

## Citrate cycle (TCA cycle, Krebs cycle) (module M00009, complete in this genome)
1) Acetyl-CoA + Oxaloacetate <=> Citrate. Citrate + CoA <=> Acetyl-CoA + H2O + Oxaloacetate (R00351, EC 2.3.3.1). Catalysed by citrate synthase: M271_28125, gltA (M271_31465).
2) Citrate => Isocitrate. Citrate <=> cis-Aconitate + H2O (R01325, EC 4.2.1.3). Catalysed by aconitate hydratase A / 2-methylisocitrate dehydratase: M271_14435, M271_42670. Then: Isocitrate <=> cis-Aconitate + H2O (R01900, EC 4.2.1.3). Catalysed by aconitate hydratase A / 2-methylisocitrate dehydratase: M271_14435, M271_42670. Alternatively: Citrate <=> Isocitrate (R01324, EC 4.2.1.3). Catalysed by aconitate hydratase A / 2-methylisocitrate dehydratase: M271_14435, M271_42670.
3) Isocitrate => 2-Oxoglutarate. Isocitrate + NADP+ <=> Oxalosuccinate + NADPH + H+ (R01899, EC 1.1.1.42). Catalysed by isocitrate dehydrogenase: M271_10810. Then: Oxalosuccinate <=> 2-Oxoglutarate + CO2 (R00268, EC 1.1.1.42). Catalysed by isocitrate dehydrogenase: M271_10810. Alternatively: Isocitrate + NADP+ <=> 2-Oxoglutarate + CO2 + NADPH + H+ (R00267, EC 1.1.1.42). Catalysed by isocitrate dehydrogenase: M271_10810.
4) 2-Oxoglutarate + Enzyme N6-(lipoyl)lysine => [Dihydrolipoyllysine-residue succinyltransferase] S-succinyldihydrolipoyllysine. Reaction R00621 then R03316 or R01700. No gene is listed for this step.
5) [Dihydrolipoyllysine-residue succinyltransferase] S-succinyldihydrolipoyllysine => Succinyl-CoA + Enzyme N6-(dihydrolipoyl)lysine. Succinyl-CoA + Enzyme N6-(dihydrolipoyl)lysine <=> CoA + [Dihydrolipoyllysine-residue succinyltransferase] S-succinyldihydrolipoyllysine (R02570, EC 2.3.1.61). Catalysed by 2-oxoglutarate dehydrogenase E2 component (dihydrolipoamide succinyltransferase): M271_44185.
6) Enzyme N6-(dihydrolipoyl)lysine => Enzyme N6-(lipoyl)lysine. Enzyme N6-(dihydrolipoyl)lysine + NAD+ <=> Enzyme N6-(lipoyl)lysine + NADH + H+ (R07618, EC 1.8.1.4). Catalysed by dihydrolipoyl dehydrogenase: M271_05010, M271_35495.
- Alternative to steps 4-5: 2-Oxoglutarate <=> Succinyl-CoA. 2 Reduced ferredoxin + Succinyl-CoA + CO2 + 2 H+ <=> 2 Oxidized ferredoxin + 2-Oxoglutarate + CoA (R01197, EC 1.2.7.11, 1.2.7.3). Catalysed by 2-oxoglutarate/2-oxoacid ferredoxin oxidoreductase subunit alpha: M271_21985; 2-oxoglutarate/2-oxoacid ferredoxin oxidoreductase subunit beta: M271_21990.
7) Succinyl-CoA <=> Succinate. ATP + Succinate + CoA <=> ADP + Orthophosphate + Succinyl-CoA (R00405, EC 6.2.1.5). Catalysed by succinyl-CoA synthetase alpha subunit: M271_12550, M271_28430; succinyl-CoA synthetase beta subunit: M271_12555, M271_28425.
8) Succinate <=> Fumarate. Quinone + Succinate <=> Hydroquinone + Fumarate (R02164, EC 1.3.5.1). Catalysed by succinate dehydrogenase flavoprotein subunit: M271_18460, M271_28615, sdhA (M271_45400); succinate dehydrogenase iron-sulfur subunit: M271_18465, M271_28610, M271_45395; succinate dehydrogenase cytochrome b subunit: M271_28625, M271_45405; succinate dehydrogenase membrane anchor subunit: M271_28620.
9) Fumarate <=> (S)-Malate. (S)-Malate <=> Fumarate + H2O (R01082, EC 4.2.1.2). Catalysed by fumarate hydratase, class I: M271_18720; fumarate hydratase subunit alpha: M271_13095; fumarate hydratase subunit beta: M271_13090; fumarate hydratase, class II: M271_18735, M271_47430.
10) (S)-Malate <=> Oxaloacetate. (S)-Malate + NAD+ <=> Oxaloacetate + NADH + H+ (R00342, EC 1.1.1.37). Catalysed by malate dehydrogenase: M271_28465.

## Glycine cleavage system (module M00621, complete in this genome)
1) Glycine + Lipoylprotein <=> [Protein]-S8-aminomethyldihydrolipoyllysine + CO2 (R03425, EC 1.4.4.2). Catalysed by glycine cleavage system P protein (glycine dehydrogenase): M271_43775.
2) [Protein]-S8-aminomethyldihydrolipoyllysine + Tetrahydrofolate <=> Dihydrolipoylprotein + 5,10-Methylenetetrahydrofolate + Ammonia (R04125, EC 2.1.2.10). Catalysed by glycine cleavage system T protein (aminomethyltransferase): M271_16390.
3) Dihydrolipoylprotein => Lipoylprotein. Dihydrolipoylprotein + NAD+ <=> Lipoylprotein + NADH + H+ (R03815, EC 1.8.1.4). Catalysed by dihydrolipoyl dehydrogenase: M271_05010, M271_35495.
4) From the substrate of step 2: Glycine + Tetrahydrofolate => Ammonia + 5,10-Methylenetetrahydrofolate. Glycine + Tetrahydrofolate + NAD+ <=> 5,10-Methylenetetrahydrofolate + Ammonia + CO2 + NADH + H+ (R01221, EC 1.4.1.27). Catalysed by glycine cleavage system P protein (glycine dehydrogenase): M271_43775; dihydrolipoyl dehydrogenase: M271_05010, M271_35495; glycine cleavage system T protein (aminomethyltransferase): M271_16390.

## Serine biosynthesis, glycerate-3P => serine (module M00020, complete in this genome)
1) 3-Phospho-D-glycerate => 3-Phosphonooxypyruvate. 3-Phospho-D-glycerate + NAD+ <=> 3-Phosphonooxypyruvate + NADH + H+ (R01513, EC 1.1.1.95). Catalysed by D-3-phosphoglycerate dehydrogenase / 2-oxoglutarate reductase: M271_16170, M271_41665, M271_42450.
2) 3-Phosphonooxypyruvate => O-Phospho-L-serine. O-Phospho-L-serine + 2-Oxoglutarate <=> 3-Phosphonooxypyruvate + L-Glutamate (R04173, EC 2.6.1.52). Catalysed by phosphoserine aminotransferase: M271_28070.
3) O-Phospho-L-serine => L-Serine. O-Phospho-L-serine + H2O <=> L-Serine + Orthophosphate (R00582, EC 3.1.3.3). Catalysed by phosphoserine phosphatase: M271_25355, M271_37270.

## Phosphate acetyltransferase-acetate kinase pathway, acetyl-CoA => acetate (module M00579, complete in this genome)
1) Acetyl-CoA <=> Acetyl phosphate. Acetyl-CoA + Orthophosphate <=> CoA + Acetyl phosphate (R00230, EC 2.3.1.8). Catalysed by phosphate acetyltransferase: M271_16845.
2) Acetyl phosphate <=> Acetate. ATP + Acetate <=> ADP + Acetyl phosphate (R00315, EC 2.7.2.1). Catalysed by acetate kinase: M271_16850.

## Reductive pentose phosphate cycle (Calvin cycle) (module M00165, partly present)
1) CO2 + D-Ribulose 1,5-bisphosphate => 3-Phospho-D-glycerate. Reaction R00024. No gene is listed for this step.
2) 3-Phospho-D-glycerate <=> 3-Phospho-D-glyceroyl phosphate. Reaction R01512 (pgk), as in step 7 of module M00001.
3) 3-Phospho-D-glyceroyl phosphate <=> D-Glyceraldehyde 3-phosphate. Reaction R01061 (M271_04370, gapA), as in step 6 of module M00001.
4) D-Glyceraldehyde 3-phosphate <=> Glycerone phosphate. Reaction R01015 (M271_36625), as in step 5 of module M00001.
5) D-Glyceraldehyde 3-phosphate + Glycerone phosphate <=> D-Fructose 1,6-bisphosphate. Reaction R01068 (M271_06170, M271_23840), as in step 4 of module M00001.
6) D-Fructose 1,6-bisphosphate => D-Fructose 6-phosphate. D-Fructose 1,6-bisphosphate + H2O <=> D-Fructose 6-phosphate + Orthophosphate (R00762, EC 3.1.3.11). Catalysed by fructose-1,6-bisphosphatase II: glpX (M271_18705).
7) D-Fructose 6-phosphate + D-Glyceraldehyde 3-phosphate <=> D-Erythrose 4-phosphate + D-Xylulose 5-phosphate. Reaction R01067 (M271_06390, M271_11720, M271_36670, M271_38660, M271_42375, M271_42380), as in step 8 of module M00004.
8) D-Erythrose 4-phosphate + Glycerone phosphate => Sedoheptulose 1,7-bisphosphate. Sedoheptulose 1,7-bisphosphate <=> Glycerone phosphate + D-Erythrose 4-phosphate (R01829, EC 4.1.2.13). Catalysed by fructose-bisphosphate aldolase, class II: M271_06170, M271_23840.
9) From the product of step 7: D-Erythrose 4-phosphate + D-Fructose 6-phosphate <=> Sedoheptulose 7-phosphate + D-Glyceraldehyde 3-phosphate. Reaction R08575 (M271_36665), as in step 7 of module M00004.
10) From the product of step 8: Sedoheptulose 1,7-bisphosphate => Sedoheptulose 7-phosphate. Reaction R01845. No gene is listed for this step.
11) Sedoheptulose 7-phosphate + D-Glyceraldehyde 3-phosphate <=> D-Ribose 5-phosphate + D-Xylulose 5-phosphate. Reaction R01641 (M271_06390, M271_11720, M271_36670, M271_38660, M271_42375, M271_42380), as in step 6 of module M00004.
12) D-Ribose 5-phosphate <=> D-Ribulose 5-phosphate. Reaction R01056 (M271_08685, M271_13775, M271_32090, M271_41680), as in step 5 of module M00004.
13) From the product of step 11: D-Xylulose 5-phosphate <=> D-Ribulose 5-phosphate. Reaction R01529 (M271_10130), as in step 4 of module M00004.
14) D-Ribulose 5-phosphate => D-Ribulose 1,5-bisphosphate. Reaction R01523. No gene is listed for this step.

## Reductive citrate cycle (Arnon-Buchanan cycle) (module M00173, partly present)
1) Acetyl-CoA <=> Pyruvate. 2 Reduced ferredoxin + Acetyl-CoA + CO2 + 2 H+ <=> 2 Oxidized ferredoxin + Pyruvate + CoA (R01196, EC 1.2.7.11). Catalysed by 2-oxoglutarate/2-oxoacid ferredoxin oxidoreductase subunit alpha: M271_21985; 2-oxoglutarate/2-oxoacid ferredoxin oxidoreductase subunit beta: M271_21990.
2) Pyruvate => Phosphoenolpyruvate. ATP + Pyruvate + Orthophosphate <=> AMP + Phosphoenolpyruvate + Diphosphate (R00206, EC 2.7.9.1). Catalysed by pyruvate, orthophosphate dikinase: M271_32845.
3) Phosphoenolpyruvate => Oxaloacetate. Orthophosphate + Oxaloacetate <=> H2O + Phosphoenolpyruvate + CO2 (R00345, EC 4.1.1.31). Catalysed by phosphoenolpyruvate carboxylase: M271_19645.
- Alternative to steps 2-3: Pyruvate => Oxaloacetate. ATP + Pyruvate + HCO3- <=> ADP + Orthophosphate + Oxaloacetate (R00344, EC 6.4.1.1). Catalysed by pyruvate carboxylase: M271_46960.
4) Oxaloacetate <=> (S)-Malate. Reaction R00342 (M271_28465), as in step 10 of module M00009.
5) (S)-Malate <=> Fumarate. Reaction R01082 (M271_18720, M271_13095, M271_13090, M271_18735, M271_47430), as in step 9 of module M00009.
6) Fumarate <=> Succinate. Reaction R02164 (M271_18460, M271_28615, sdhA, M271_18465, M271_28610, M271_45395, M271_28625, M271_45405, M271_28620), as in step 8 of module M00009.
7) Succinate <=> Succinyl-CoA. Reaction R00405 (M271_12550, M271_28430, M271_12555, M271_28425), as in step 7 of module M00009.
8) Succinyl-CoA <=> 2-Oxoglutarate. Reaction R01197 (M271_21985, M271_21990), as in the alternative to steps 4-5 of module M00009.
9) 2-Oxoglutarate <=> Isocitrate. Reaction R00267 (M271_10810), as in step 3 of module M00009.
10) Isocitrate => cis-Aconitate. Reaction R01900 (M271_14435, M271_42670), as in step 2 of module M00009.
11) cis-Aconitate => Citrate. Reaction R01325 (M271_14435, M271_42670), as in step 2 of module M00009.
12) Citrate => (3S)-Citryl-CoA. Reaction R01322. No gene is listed for this step.
13) (3S)-Citryl-CoA => Oxaloacetate + Acetyl-CoA. Reaction R00354. No gene is listed for this step.

## Semi-phosphorylative Entner-Doudoroff pathway, gluconate => glycerate-3P (module M00308, partly present)
1) D-Gluconic acid => 2-Dehydro-3-deoxy-D-gluconate. Reaction R01538. No gene is listed for this step.
2) 2-Dehydro-3-deoxy-D-gluconate => 2-Dehydro-3-deoxy-6-phospho-D-gluconate. ATP + 2-Dehydro-3-deoxy-D-gluconate <=> ADP + 2-Dehydro-3-deoxy-6-phospho-D-gluconate (R01541, EC 2.7.1.45). Catalysed by 2-dehydro-3-deoxygluconokinase: M271_13540, M271_14530, M271_19020.
3) 2-Dehydro-3-deoxy-6-phospho-D-gluconate <=> D-Glyceraldehyde 3-phosphate + Pyruvate (R05605, EC 4.1.2.14). Catalysed by 2-dehydro-3-deoxyphosphogluconate aldolase / (4S)-4-hydroxy-2-oxoglutarate aldolase: M271_13535, M271_14520, M271_34200, M271_39265, M271_42415.
4) D-Glyceraldehyde 3-phosphate <=> 3-Phospho-D-glyceroyl phosphate. Reaction R01061 (M271_04370, gapA), as in step 6 of module M00001.
5) 3-Phospho-D-glyceroyl phosphate <=> 3-Phospho-D-glycerate. Reaction R01512 (pgk), as in step 7 of module M00001.

## Propanoyl-CoA metabolism, propanoyl-CoA => succinyl-CoA (module M00741, partly present)
1) Propanoyl-CoA => (S)-Methylmalonyl-CoA. ATP + Propanoyl-CoA + HCO3- <=> ADP + Orthophosphate + (S)-Methylmalonyl-CoA (R01859, EC 6.4.1.3). Catalysed by acetyl-CoA/propionyl-CoA/long-chain acyl-CoA carboxylase, biotin carboxylase, biotin carboxyl carrier protein: M271_49155; propionyl-CoA/long-chain acyl-CoA carboxylase carboxyl transferase subunit: M271_49150.
2) (S)-Methylmalonyl-CoA => (R)-Methylmalonyl-CoA. (R)-Methylmalonyl-CoA <=> (S)-Methylmalonyl-CoA (R02765, EC 5.1.99.1). Catalysed by methylmalonyl-CoA/ethylmalonyl-CoA epimerase: M271_16965.
3) (R)-Methylmalonyl-CoA <=> Succinyl-CoA (R00833, EC 5.4.99.2). Catalysed by methylmalonyl-CoA mutase: M271_06605, M271_06610; methylmalonyl-CoA mutase, N-terminal domain: M271_28660; methylmalonyl-CoA mutase, C-terminal domain: M271_12070.

## Further reactions
- Acetyl-CoA => Malonyl-CoA. ATP + Acetyl-CoA + HCO3- <=> ADP + Orthophosphate + Malonyl-CoA (R00742, EC 6.4.1.2). Catalysed by acetyl-CoA/propionyl-CoA/long-chain acyl-CoA carboxylase, biotin carboxylase, biotin carboxyl carrier protein: M271_49155.
- 3-Hydroxypropionyl-CoA => Propenoyl-CoA. 3-Hydroxypropionyl-CoA <=> Propenoyl-CoA + H2O (R03045, EC 4.2.1.17). Catalysed by 3-hydroxyacyl-CoA dehydrogenase / enoyl-CoA hydratase / 3-hydroxybutyryl-CoA epimerase: M271_11395.
- Crotonoyl-CoA <=> (S)-3-Hydroxybutanoyl-CoA. (S)-3-Hydroxybutanoyl-CoA <=> Crotonoyl-CoA + H2O (R03026, EC 4.2.1.150, 4.2.1.17). Catalysed by short-chain-enoyl-CoA hydratase: M271_12180; 3-hydroxyacyl-CoA dehydrogenase / enoyl-CoA hydratase / 3-hydroxybutyryl-CoA epimerase: M271_11395.
- (S)-3-Hydroxybutanoyl-CoA <=> Acetoacetyl-CoA. (S)-3-Hydroxybutanoyl-CoA + NAD+ <=> Acetoacetyl-CoA + NADH + H+ (R01975, EC 1.1.1.35). Catalysed by 3-hydroxyacyl-CoA dehydrogenase / enoyl-CoA hydratase / 3-hydroxybutyryl-CoA epimerase: M271_11395.
- Acetoacetyl-CoA <=> Acetyl-CoA. 2 Acetyl-CoA <=> CoA + Acetoacetyl-CoA (R00238, EC 2.3.1.16, 2.3.1.9). Catalysed by acetyl-CoA C-acetyltransferase: M271_00505, M271_06305, M271_08545, M271_11400, M271_12355, M271_16960, M271_29240, M271_34000, M271_43375, M271_44190, M271_44235, M271_44270.
- Crotonoyl-CoA => (2S)-Ethylmalonyl-CoA. (2S)-Ethylmalonyl-CoA + NADP+ <=> Crotonoyl-CoA + CO2 + NADPH + H+ (R09291, EC 1.3.1.85). Catalysed by crotonyl-CoA carboxylase/reductase: M271_43880.
- (2S)-Ethylmalonyl-CoA <=> (2R)-Ethylmalonyl-CoA (R09979, EC 5.1.99.1). Catalysed by methylmalonyl-CoA/ethylmalonyl-CoA epimerase: M271_16965.
- (2R)-Ethylmalonyl-CoA <=> (2S)-Methylsuccinyl-CoA (R09292, EC 5.4.99.63). Catalysed by ethylmalonyl-CoA mutase: M271_13260.
- Hydrogen peroxide => Oxygen. 2 Hydrogen peroxide <=> Oxygen + 2 H2O (R00009, EC 1.11.1.6). Catalysed by catalase: katE (M271_13050), M271_17875.
- Glycine => L-Serine. 5,10-Methylenetetrahydrofolate + Glycine + H2O <=> Tetrahydrofolate + L-Serine (R00945, EC 2.1.2.1). Catalysed by glycine hydroxymethyltransferase: M271_02360, M271_16400, M271_17115, M271_28555.
- (S)-Malate <=> Pyruvate. (S)-Malate + NAD+ <=> Pyruvate + CO2 + NADH + H+ (R00214, EC 1.1.1.38). Catalysed by malate dehydrogenase (oxaloacetate-decarboxylating): M271_17510, M271_30050, M271_48425.
- 5,10-Methylenetetrahydromethanopterin => 5-Methyl-5,6,7,8-tetrahydromethanopterin. 5,10-Methylenetetrahydromethanopterin + Reduced coenzyme F420 <=> 5-Methyl-5,6,7,8-tetrahydromethanopterin + Coenzyme F420 (R04464, EC 1.5.98.2). Catalysed by 5,10-methylenetetrahydromethanopterin reductase: M271_09195.
- Acetate => Acetyl-CoA. ATP + Acetate + CoA <=> AMP + Diphosphate + Acetyl-CoA (R00235, EC 6.2.1.1). Catalysed by acetyl-CoA synthetase: M271_05560, M271_12010, M271_13670, M271_26485.
- 10-Formyltetrahydrofolate => 5,10-Methenyltetrahydrofolate. 5,10-Methenyltetrahydrofolate + H2O <=> 10-Formyltetrahydrofolate + H+ (R01655, EC 3.5.4.9). Catalysed by methylenetetrahydrofolate dehydrogenase (NADP+) / methenyltetrahydrofolate cyclohydrolase: M271_28450, M271_47715.
- 5,10-Methenyltetrahydrofolate => 5,10-Methylenetetrahydrofolate. 5,10-Methylenetetrahydrofolate + NADP+ <=> 5,10-Methenyltetrahydrofolate + NADPH (R01220, EC 1.5.1.5). Catalysed by methylenetetrahydrofolate dehydrogenase (NADP+) / methenyltetrahydrofolate cyclohydrolase: M271_28450, M271_47715.
- 5,10-Methylenetetrahydrofolate => 5-Methyltetrahydrofolate. 5-Methyltetrahydrofolate + NAD+ <=> 5,10-Methylenetetrahydrofolate + NADH + H+ (R07168, EC 1.5.1.54). Catalysed by methylenetetrahydrofolate reductase (NADH): M271_35840.
- 3-Oxopropanoate => Acetyl-CoA. 3-Oxopropanoate + CoA + NAD+ <=> Acetyl-CoA + CO2 + NADH + H+ (R00705, EC 1.2.1.18, 1.2.1.27). Catalysed by malonate-semialdehyde dehydrogenase (acetylating) / methylmalonate-semialdehyde dehydrogenase: M271_31540.
- 3-Oxopropanoate => Acetyl-CoA. 3-Oxopropanoate + CoA + NADP+ <=> Acetyl-CoA + CO2 + NADPH + H+ (R00706, EC 1.2.1.18). Catalysed by malonate-semialdehyde dehydrogenase (acetylating) / methylmalonate-semialdehyde dehydrogenase: M271_31540.
- D-Ribose 5-phosphate <=> 5-Phospho-alpha-D-ribose 1-diphosphate. ATP + D-Ribose 5-phosphate <=> AMP + 5-Phospho-alpha-D-ribose 1-diphosphate (R01049, EC 2.7.6.1). Catalysed by ribose-phosphate pyrophosphokinase: M271_19625.
- 2-Oxoglutarate <=> L-Glutamate. L-Glutamate + NADP+ + H2O <=> 2-Oxoglutarate + Ammonia + NADPH + H+ (R00248, EC 1.4.1.3). Catalysed by glutamate dehydrogenase (NAD(P)+): M271_03410.
- (Z)-But-2-ene-1,2,3-tricarboxylate <=> (2S,3R)-3-Hydroxybutane-1,2,3-tricarboxylate. (2S,3R)-3-Hydroxybutane-1,2,3-tricarboxylate <=> (Z)-But-2-ene-1,2,3-tricarboxylate + H2O (R04425, EC 4.2.1.99). Catalysed by aconitate hydratase A / 2-methylisocitrate dehydratase: M271_14435, M271_42670.
- (S)-Malate <=> Acetyl-CoA + Glyoxylate. (S)-Malate + CoA <=> Acetyl-CoA + H2O + Glyoxylate (R00472, EC 2.3.3.9). Catalysed by malate synthase: M271_13615.
- Pyruvate => Acetyl-CoA. Pyruvate + CoA + NAD+ <=> Acetyl-CoA + CO2 + NADH + H+ (R00209, EC 1.2.1.104). Catalysed by pyruvate dehydrogenase E1 component: M271_03070, M271_12105, M271_33445, M271_35475; dihydrolipoyl dehydrogenase: M271_05010, M271_35495; pyruvate dehydrogenase E2 component (dihydrolipoyllysine-residue acetyltransferase): M271_35485.
- Crotonoyl-CoA => Butanoyl-CoA. Butanoyl-CoA + NADP+ <=> Crotonoyl-CoA + NADPH + H+ (R09738, EC 1.3.1.86). Catalysed by crotonyl-CoA reductase: M271_06415, M271_13255, M271_39450.
- (S)-3-Hydroxybutanoyl-CoA <=> Acetoacetyl-CoA. (S)-3-Hydroxybutanoyl-CoA + NADP+ <=> Acetoacetyl-CoA + NADPH + H+ (R01976, EC 1.1.1.157). Catalysed by 3-hydroxybutyryl-CoA dehydrogenase: M271_06520, M271_10850, M271_13070, M271_13235, M271_17020, M271_24905, M271_48340.
- 2-Oxoglutarate => Succinyl-CoA. 2-Oxoglutarate + CoA + NAD+ <=> Succinyl-CoA + CO2 + NADH + H+ (R08549, EC 1.2.1.105). Catalysed by dihydrolipoyl dehydrogenase: M271_05010, M271_35495; 2-oxoglutarate dehydrogenase E2 component (dihydrolipoamide succinyltransferase): M271_44185.
- alpha-D-Glucose 6-phosphate <=> beta-D-Fructose 6-phosphate (R02740, EC 5.3.1.9). Catalysed by glucose-6-phosphate isomerase: pgi; glucose-6-phosphate isomerase, archaeal: M271_42445.
- L-Serine => Ammonia + Pyruvate. L-Serine <=> Pyruvate + Ammonia (R00220, EC 4.3.1.17, 4.3.1.19). Catalysed by L-serine dehydratase: M271_16405; threonine dehydratase: M271_19160, M271_42000, M271_47130, M271_50335.
- Formate => CO2. Formate + NAD+ <=> H+ + CO2 + NADH (R00519, EC 1.17.1.9). Catalysed by formate dehydrogenase major subunit: M271_05150; formate dehydrogenase subunit gamma: M271_38150.
- D-Gluconic acid => 6-Phospho-D-gluconate. ATP + D-Gluconic acid <=> ADP + 6-Phospho-D-gluconate (R01737, EC 2.7.1.12). Catalysed by gluconokinase: M271_28740.
- Formaldehyde => Formate. Formaldehyde + NAD+ + H2O <=> Formate + NADH + H+ (R00604, EC 1.2.1.46). Catalysed by glutathione-independent formaldehyde dehydrogenase: M271_07260.
- Formaldehyde => Formate. S-(Hydroxymethyl)glutathione + NAD+ <=> S-Formylglutathione + NADH + H+ (R06983, EC 1.1.1.284). Catalysed by S-(hydroxymethyl)glutathione dehydrogenase / alcohol dehydrogenase: M271_34150.
- Formaldehyde => 5,10-Methylenetetrahydromethanopterin. 5,6,7,8-Tetrahydromethanopterin + Formaldehyde <=> 5,10-Methylenetetrahydromethanopterin + H2O (R08058, EC 4.2.1.147). Catalysed by 5,6,7,8-tetrahydromethanopterin hydro-lyase: M271_03745.
- Links beta-D-Glucose and D-Glucono-1,5-lactone. beta-D-Glucose + NAD+ <=> D-Glucono-1,5-lactone + NADH + H+ (R01520, EC 1.1.1.47). Catalysed by glucose 1-dehydrogenase: M271_06045, M271_14500.
- Links beta-D-Glucose and D-Glucono-1,5-lactone. beta-D-Glucose + NADP+ <=> D-Glucono-1,5-lactone + NADPH + H+ (R01521, EC 1.1.1.47). Catalysed by glucose 1-dehydrogenase: M271_06045, M271_14500.

## Modules complete in this genome
- Serine biosynthesis, glycerate-3P => serine (M00020)
- Citrate cycle, first carbon oxidation, oxaloacetate => 2-oxoglutarate (M00010)
- Citrate cycle, second carbon oxidation, 2-oxoglutarate => oxaloacetate (M00011)
- Glycolysis, core module involving three-carbon compounds (M00002)
- Pentose phosphate pathway (Pentose phosphate cycle) (M00004)
- PRPP biosynthesis, ribose-5P => PRPP (M00005)
- Pentose phosphate pathway, oxidative phase, glucose-6P => ribulose-5P (M00006)
- Glycolysis (Embden-Meyerhof pathway), glucose => pyruvate (M00001)
- Pentose phosphate pathway, non-oxidative phase, fructose-6P => ribose-5P (M00007)
- Citrate cycle (TCA cycle, Krebs cycle) (M00009)
- Glycine cleavage system (M00621)
- Phosphate acetyltransferase-acetate kinase pathway, acetyl-CoA => acetate (M00579)
- CAM (Crassulacean acid metabolism), dark (M00168)
- Pyruvate oxidation, pyruvate => acetyl-CoA (M00307)
